Glycine, serine and threonine metabolism in an organism or community that the file does not name
Subsystem of iNpar (maureencarey/paradigm), a genome-scale metabolic model of an organism or community that the file does not name. It holds 4 reactions.
The model file names no subsystems; reactions are grouped by the subsystem or pathway that their identifiers have in BiGG, VMH, KEGG or MetaCyc, so a group may be only a fragment of its pathway.

- 2-Oxobutanoate + CoA + NAD+ → CO2 + NADH + Propanoyl-CoA in the cytoplasm. 2-Oxobutanoate dehydrogenase, cytosolic, no gene assigned.
- Acetyl-CoA + Glycine → L-2-Amino-3-oxobutanoate + CoA + H+ in the cytoplasm. Acetyl-CoA:glycine C-acetyltransferase (EC 2.3.1.37, 2.3.1.29), no gene assigned.
- Glycine + H+ + Succinyl-CoA → 5-Amino-4-oxopentanoate + CO2 + CoA in the cytoplasm. 5 aminolevulinate synthase (EC 2.3.1.37), no gene assigned.
- Oxidized ferredoxin + Glycolate → Reduced ferredoxin + Glyoxylate in the cytoplasm. Glycolate dehydrogenase, no gene assigned.